# Homologous recombination - Enterobacter hormaechei NCTC 9394
KEGG pathway eclo03440
Organism: Enterobacter hormaechei NCTC 9394 (Prokaryotes > Bacteria > Enterobacteria > Enterobacter)
Genes are placed on KEGG's reference pathway by orthology. The organism may not use every step.
Class: Genetic Information Processing > Replication and repair

Genes:
ENC_04900: single-strand binding protein [K03111]
ENC_03920: DNA replication and repair protein RecF [K03629]
ENC_36960: DNA replication and repair protein RecO [K03584]
ENC_22540: DNA replication and repair protein RecR [K06187]
ENC_29440: RecA protein [K03553]
ENC_06330: Holliday junction DNA helicase subunit RuvA [K03550]
ENC_06320: crossover junction endodeoxyribonuclease RuvC [K01159; EC 3.1.21.10]
ENC_02760: ATP-dependent DNA helicase RecG [K03655; EC 5.6.2.4]
ENC_33150: Predicted transcriptional regulator containing an HTH domain and an uncharacterized domain shared with the mammalian protein Schlafen [K03655; EC 5.6.2.4]
ENC_30560: exodeoxyribonuclease V, beta subunit [K03582; EC 3.1.11.5]
ENC_47070: DNA polymerase III, alpha subunit [K02337; EC 2.7.7.7]
ENC_03930: DNA polymerase III, beta subunit [K02338; EC 2.7.7.7]
ENC_20700: DNA polymerase III, delta subunit [K02340; EC 2.7.7.7]
ENC_15390: DNA polymerase III, delta prime subunit [K02341; EC 2.7.7.7]
ENC_24790: DNA polymerase III, epsilon subunit [K02342; EC 2.7.7.7]
ENC_34510: DNA polymerase III, chi subunit [K02339; EC 2.7.7.7]
ENC_00980: replication restart DNA helicase PriA [K04066; EC 5.6.2.4]
ENC_43010: restart primosome assembly protein PriB [K02686]
ENC_44800: primosomal protein I [K02317]
